pyruvate fermentation to butanol I in an organism or community that the file does not name
Subsystem of akk_GCF_023516715.1 (Zhangjyfree/fast-mic-manuscript), a genome-scale metabolic model of an organism or community that the file does not name. It holds 9 reactions and 5 genes.

1. Ethanol:NADP+ oxidoreductase, EC 1.1.1.2
   NADP + Ethanol ⇌ H+ + NADPH + Acetaldehyde  (cytosol)
   Genes: NZ_JAMGSI010000001_1_321 or NZ_JAMGSI010000001_1_363

2. Glycerol:NADP+ oxidoreductase, EC 1.1.1.21
   NADP + Glycerol ⇌ H+ + NADPH + D-Glyceraldehyde  (cytosol)
   Genes: NZ_JAMGSI010000001_1_1048 or NZ_JAMGSI010000001_1_1079 or NZ_JAMGSI010000001_1_321 or NZ_JAMGSI010000001_1_363 or NZ_JAMGSI010000002_1_384

3. butanal:NAD+ oxidoreductase (CoA-acylating), EC 1.2.1.10
   NAD + CoA + Butanal ⇌ H+ + NADH + Butyryl-CoA  (cytosol)

4. (R)-Mevalonate:NADP+ oxidoreductase, EC 1.1.1.2
   NADPH + Mevaldate → NADP + Mevalonic acid  (cytosol)
   Genes: NZ_JAMGSI010000001_1_321 or NZ_JAMGSI010000001_1_363

5. indole-3-ethanol:NADP+ oxidoreductase, EC 1.1.1.2
   NADP + Tryptophol ⇌ H+ + NADPH + Indoleacetaldehyde  (cytosol)
   Genes: NZ_JAMGSI010000001_1_321 or NZ_JAMGSI010000001_1_363

6. rxn02527, EC 1.1.1.-
   H+ + NADH + Butanal ⇌ NAD + n-Butanol  (cytosol)
   Genes: NZ_JAMGSI010000001_1_363

7. rxn02528, EC 1.1.1.2
   H+ + NADPH + Butanal ⇌ NADP + n-Butanol  (cytosol)
   Genes: NZ_JAMGSI010000001_1_321 or NZ_JAMGSI010000001_1_363

8. 6-Hydroxyhexanoate:NADP+ oxidoreductase, EC 1.1.1.2
   NADP + 6-Hydroxyhexanoate ⇌ H+ + NADPH + 6-Oxohexanoate  (cytosol)
   Genes: NZ_JAMGSI010000001_1_321 or NZ_JAMGSI010000001_1_363

9. pyruvate ferredoxin oxidoreductase, EC 1.2.7.1
   H+ + CO2 + Acetyl-CoA + 2 Reducedferredoxin ⇌ Pyruvate + CoA + 2 Oxidizedferredoxin  (cytosol)